Naphthalene degradation in Staphylococcus aureus M0270
Subsystem of AGORA2 Staphylococcus aureus M0270, a genome-scale metabolic model of Staphylococcus aureus M0270, version 2.01. It holds 3 reactions and 1 gene.

reaction | equation | compartment | EC | gene rule | PMID
salicylate,NADH:oxygen oxidoreductase | 4-Hydroxymethylsalicylate + 2 proton + Nicotinamide adenine dinucleotide - reduced + O2 -> 4-Hydroxymethylcatechol + Carbon dioxide + Water + Nicotinamide adenine dinucleotide | cytosol | 1.14.13.1 | B957_RS04890 | -
salicylate,NADH:oxygen oxidoreductase | 2 proton + m-Cresotic acid + Nicotinamide adenine dinucleotide - reduced + O2 -> 4-Methylcatechol + Carbon dioxide + Water + Nicotinamide adenine dinucleotide | cytosol | 1.14.13.1 | B957_RS04890 | -
salicylate,NADH:oxygen oxidoreductase | 3-Methylsalicylate + 2 proton + Nicotinamide adenine dinucleotide - reduced + O2 -> 3-Methylcatechol + Carbon dioxide + Water + Nicotinamide adenine dinucleotide | cytosol | 1.14.13.1 | B957_RS04890 | -